Quorum sensing - Streptococcus agalactiae CNCTC 10/84
KEGG pathway sagn02024
Organism: Streptococcus agalactiae CNCTC 10/84 (Prokaryotes > Bacteria > Bacilli > Streptococcus)
Derived from the reference map by orthology, which does not show that the pathway is active here.
Class: Cellular Processes > Cellular community - prokaryotes

Quorum sensing (QS) is a regulatory system that allows bacteria to share information about cell density and adjust gene expression accordingly. All QS bacteria produce and release chemical signal molecules called autoinducers (AIs) that increase in concentration as a function of cell density. The most commonly studied AIs belong to one of the following three categories: acylated homoserine lactones, also referred to as AI-1, used by Gram-negative bacteria; peptide signals, used by Gram-positive bacteria; and AI-2, used by both Gram-negative and Gram-positive bacteria. QS can be divided into at least 4 steps: production of AIs by the bacterial cell; release of AIs, either actively or passively, into the surrounding environment; recognition of AIs by specific receptors; and leading to changes in gene regulation once they exceed a threshold concentration. The processes controlled by QS include virulence, competence, conjugation, antibiotic production, motility, sporulation, and biofilm formation.

## Interactions and regulation (reference wiring, genes placed by orthology)
  Key: -> activation, -| inhibition, => induced expression, =| repressed expression, --- binding, -+- dissociation, ..> indirect effect, -/- lost interaction, ... state change.
  W903_1894 [agrA] => W903_1894 [agrA]
  Oxygen -> W903_1056 [ciaH]/W903_1340 [ciaH]
  W903_1056 [ciaH]/W903_1340 [ciaH] -> W903_1057 [ciaR] (phosphorylation)
  W903_0360 [luxS] is linked to R-THMF (relation type not given)

## Genes
  W903_0360: S-Ribosylhomocysteinase family protein [K07173; EC 4.4.1.21]
  W903_0585: glutamine amidotransferase of anthranilate synthase/aminodeoxychorismate synthase family protein [K01658; EC 4.1.3.27]
  W903_1427: glycosyl transferase 2 family protein [K12990; EC 2.4.1.-]
  W903_1677: 3-deoxy-7-phosphoheptulonate synthase [K01626; EC 2.5.1.54]
  W903_1579: receptor ligand binding region family protein [K01999]
  W903_1578: branched-chain amino acid transport system / permease component family protein [K01997]
  W903_1577: branched-chain amino acid transport system / permease component family protein [K01998]
  W903_1576: ABC transporter family protein [K01995]
  W903_1575: ABC transporter family protein [K01996]
  ribD (W903_0832): riboflavin biosynthesis protein RibD [K11752; EC 3.5.4.26, 1.1.1.193]
  W903_1894: response regulator [K07707]
  W903_1056: his Kinase [K14982; EC 2.7.13.3]
  W903_1340: his Kinase [K14982; EC 2.7.13.3]
  W903_1057: response regulator [K14983]
  W903_0206: bacterial extracellular solute-binding s, 5 Middle family protein [K15580]
  W903_1051: bacterial extracellular solute-binding s, 5 Middle family protein [K15580]
  W903_0207: binding--dependent transport system inner membrane component family protein [K15581]
  W903_0208: N-terminal TM domain of oligopeptide transport permease [K15582]

## Compounds on the reference map, across all species
Oxygen; Orthophosphate; Sulfate; Succinate semialdehyde; 4-Aminobutanoate; L-Noradrenaline; L-Adrenaline; L-Fucose; N-Butyryl-L-homoserine lactone; N-(3-Oxooctanoyl)homoserine lactone; N-Heptanoylhomoserine lactone; N-(3-Hydroxy-7-cis-tetradecenoyl)homoserine lactone; 2-Heptyl-3-hydroxy-quinolone; AI-2; 3',5'-Cyclic diGMP; CAI-1; N-Acyl-L-homoserine lactone; cis-11-Methyl-2-dodecenoic acid; 2-Heptyl-4(1H)-quinolone; N-(4-Coumaroyl)-L-homoserine lactone; (4S)-4-Hydroxy-5-phosphooxypentane-2,3-dione; N-(3-Hydroxybutanoyl)-L-homoserine lactone; N-Hexanoyl-L-homoserine lactone; N-(3-Oxohexanoyl)-L-homoserine lactone; N-Octanoyl-L-homoserine lactone; N-3-Hydroxyoctanoyl-L-homoserine lactone; N-3-Oxo-dodecanoyl-L-homoserine lactone; cis-2-Dodecenoic acid; AIP-1; CSP; CSP; Blp; SHP2; SHP3; cCF10; iCF10; cAD1; iAD1; ComX pheromone; PhrA pentapeptide; PhrC pentapeptide; PhrE pentapeptide; PhrF pentapeptide; PhrG pentapeptide; PhrH pentapeptide; PhrK pentapeptide; NprX peptide; PapR peptide; AIP-2; AIP-3; AIP-4; AgrD peptide; AgrD1 peptide; GBAP; R-THMF

## Related pathways
  Flagellar assembly
